Path2Models BMID000000141424: Biosynthesis of vancomycin group antibiotics
Organism: Stigmatella aurantiaca (strain DW4/3-1)
1 reaction and 3 genes.
The model assigns no subsystems; reactions are grouped by the KEGG pathway of their KEGG reaction, so a group may be only a fragment of its pathway. Arrows are two-way because the pipeline did not curate directions.

1. dTDPglucose 4,6-hydro-lyase, EC 4.2.1.46
   H2O + dTDP-4-dehydro-6-deoxy-alpha-D-glucose ⇌ dTDP-alpha-D-glucose  (intracellular)
   Genes: STAUR_3549 or STAUR_4027 or MetaCyc_GCZI_3549_MONOMER